AGORA2 Streptococcus agalactiae str Gottschalk 1002A: Transport, extracellular (part 1 of 3)
Organism: Streptococcus agalactiae str Gottschalk 1002A
473 reactions and 134 genes.

- 1-hydroxy S-ibuprofen-glucuronide [extracellular space] → 1-hydroxy S-ibuprofen-glucuronide [cytosol]. Transport of D-Glucuronate (in),1-hydroxy S-ibuprofen-glucuronide, encoded by 1105236.3.1459_58.peg or 1105236.3.1460_58.peg.
- 1-hydroxy S-ibuprofen [cytosol] → 1-hydroxy S-ibuprofen [extracellular space]. beta-glucuronidase reaction product export,1-hydroxy S-ibuprofen, no gene assigned.
- 1-OH-midazolam-glucuronide [extracellular space] → 1-OH-midazolam-glucuronide [cytosol]. transport of D-Glucuronate 1-OH-midazolam-glucuronide, encoded by 1105236.3.1459_58.peg or 1105236.3.1460_58.peg.
- 1-OH-midazolam [cytosol] → 1-OH-midazolam [extracellular space]. beta-glucuronidase reaction product export 1-OH-midazolam, no gene assigned.
- 2-hydroxy-atorvastatin-acyl-glucuronide [extracellular space] → 2-hydroxy-atorvastatin-acyl-glucuronide [cytosol]. transport of D-Glucuronate 2-hydroxy-atorvastatin-acyl-glucuronide, encoded by 1105236.3.1459_58.peg or 1105236.3.1460_58.peg.
- 2-hydroxy-atorvastatin-acid / ortho-hydroxy-atorvastatin acid [cytosol] → 2-hydroxy-atorvastatin-acid / ortho-hydroxy-atorvastatin acid [extracellular space]. beta-glucuronidase reaction product export 2-hydroxy-atorvastatin-acid / ortho-hydroxy-atorvastatin acid, no gene assigned.
- 2-hydroxy-atorvastatin-lactone-glucuronide [extracellular space] → 2-hydroxy-atorvastatin-lactone-glucuronide [cytosol]. transport of D-Glucuronate 2-hydroxy-atorvastatin-lactone-glucuronide, encoded by 1105236.3.1459_58.peg or 1105236.3.1460_58.peg.
- 2-hydroxy-atorvastatin-lactone / ortho-hydroxy-atorvastatin lactone [cytosol] → 2-hydroxy-atorvastatin-lactone / ortho-hydroxy-atorvastatin lactone [extracellular space]. beta-glucuronidase reaction product export 2-hydroxy-atorvastatin-lactone / ortho-hydroxy-atorvastatin lactone, no gene assigned.
- 2-hydroxy S-ibuprofen-glucuronide [extracellular space] → 2-hydroxy S-ibuprofen-glucuronide [cytosol]. Transport of D-Glucuronate (in),2-hydroxy S-ibuprofen-glucuronide, encoded by 1105236.3.1459_58.peg or 1105236.3.1460_58.peg.
- 2-hydroxy-S-ibuprofen [cytosol] → 2-hydroxy-S-ibuprofen [extracellular space]. beta-glucuronidase reaction product export,2-hydroxy-S-ibuprofen, no gene assigned.
- 2-Hydroxy Carbamazepine Glucuronide [extracellular space] → 2-Hydroxy Carbamazepine Glucuronide [cytosol]. transport of D-Glucuronate 2-Hydroxy Carbamazepine Glucuronide, encoded by 1105236.3.1459_58.peg or 1105236.3.1460_58.peg.
- 2-Hydroxycarbamazepine [cytosol] → 2-Hydroxycarbamazepine [extracellular space]. beta-glucuronidase reaction product export 2-Hydroxycarbamazepine, no gene assigned.
- 2-Hydroxymetronidazole Glucuronide [extracellular space] → 2-Hydroxymetronidazole Glucuronide [cytosol]. transport of D-Glucuronate 2-Hydroxymetronidazole Glucuronide, encoded by 1105236.3.1459_58.peg or 1105236.3.1460_58.peg.
- 2-Hydroxymetronidazole [cytosol] → 2-Hydroxymetronidazole [extracellular space]. beta-glucuronidase reaction product export 2-Hydroxymetronidazole, no gene assigned.
- 3-hydroxy S-ibuprofen-glucuronide [extracellular space] → 3-hydroxy S-ibuprofen-glucuronide [cytosol]. Transport of D-Glucuronate (in),3-hydroxy S-ibuprofen-glucuronide, encoded by 1105236.3.1459_58.peg or 1105236.3.1460_58.peg.
- 3-hydroxy S-ibuprofen [cytosol] → 3-hydroxy S-ibuprofen [extracellular space]. beta-glucuronidase reaction product export,3-hydroxy S-ibuprofen, no gene assigned.
- 3-methoxy-acetaminophen [cytosol] → 3-methoxy-acetaminophen [extracellular space]. beta-glucuronidase reaction product export 3-methoxy-acetaminophen, no gene assigned.
- 3-Hydroxy Carbamazepine Glucuronide [extracellular space] → 3-Hydroxy Carbamazepine Glucuronide [cytosol]. transport of D-Glucuronate 3-Hydroxy Carbamazepine Glucuronide, encoded by 1105236.3.1459_58.peg or 1105236.3.1460_58.peg.
- 3-Hydroxycarbamazepine [cytosol] → 3-Hydroxycarbamazepine [extracellular space]. beta-glucuronidase reaction product export 3-Hydroxycarbamazepine, no gene assigned.
- 3-Hydroxydesloratadine Glucuronide [extracellular space] → 3-Hydroxydesloratadine Glucuronide [cytosol]. transport of D-Glucuronate 3-Hydroxydesloratadine Glucuronide, encoded by 1105236.3.1459_58.peg or 1105236.3.1460_58.peg.
- 3-Hydroxydesloratadine [cytosol] → 3-Hydroxydesloratadine [extracellular space]. beta-glucuronidase reaction product export 3-Hydroxydesloratadine, no gene assigned.
- 3-Hydroxy N-Desethylamiodarone Glucuronide (3-Hydroxy_MDEA_Glc) (M15) [extracellular space] → 3-Hydroxy N-Desethylamiodarone Glucuronide (3-Hydroxy_MDEA_Glc) (M15) [cytosol]. transport of D-Glucuronate 3-Hydroxy N-Desethylamiodarone Glucuronide (3-Hydroxy_MDEA_Glc) (M15), encoded by 1105236.3.1459_58.peg or 1105236.3.1460_58.peg.
- 3-Hydroxy N-Desethylamiodarone (3-Hydroxy_MDEA) (M8) [cytosol] → 3-Hydroxy N-Desethylamiodarone (3-Hydroxy_MDEA) (M8) [extracellular space]. beta-glucuronidase reaction product export 3-Hydroxy N-Desethylamiodarone (3-Hydroxy_MDEA) (M8), no gene assigned.
- 3-Hydroxymorphinan O-Glucuronide [extracellular space] → 3-Hydroxymorphinan O-Glucuronide [cytosol]. transport of D-Glucuronate 3-Hydroxymorphinan O-Glucuronide, encoded by 1105236.3.1459_58.peg or 1105236.3.1460_58.peg.
- 3-Hydroxymorphinan [cytosol] → 3-Hydroxymorphinan [extracellular space]. beta-glucuronidase reaction product export 3-Hydroxymorphinan, no gene assigned.
- 4-Dehydroxytempol 1-O-Glucuronide [extracellular space] → 4-Dehydroxytempol 1-O-Glucuronide [cytosol]. transport of D-Glucuronate 4-Dehydroxytempol 1-O-Glucuronide, encoded by 1105236.3.1459_58.peg or 1105236.3.1460_58.peg.
- 4-Dehydroxytempol [cytosol] → 4-Dehydroxytempol [extracellular space]. beta-glucuronidase reaction product export 4-Dehydroxytempol, no gene assigned.
- 4-OH-midazolam-glucuronide [extracellular space] → 4-OH-midazolam-glucuronide [cytosol]. transport of D-Glucuronate 4-OH-midazolam-glucuronide, encoded by 1105236.3.1459_58.peg or 1105236.3.1460_58.peg.
- 4-OH-midazolam [cytosol] → 4-OH-midazolam [extracellular space]. beta-glucuronidase reaction product export 4-OH-midazolam, no gene assigned.
- 4-Hydroxydiclofenac Glucuronide [extracellular space] → 4-Hydroxydiclofenac Glucuronide [cytosol]. transport of D-Glucuronate 4-Hydroxydiclofenac Glucuronide, encoded by 1105236.3.1459_58.peg or 1105236.3.1460_58.peg.
- 4-Hydroxydiclofenac [cytosol] → 4-Hydroxydiclofenac [extracellular space]. beta-glucuronidase reaction product export 4-Hydroxydiclofenac, no gene assigned.
- 4-Hydroxybenzyl Ketoprofen Glucuronide [extracellular space] → 4-Hydroxybenzyl Ketoprofen Glucuronide [cytosol]. transport of D-Glucuronate 4-Hydroxybenzyl Ketoprofen Glucuronide, encoded by 1105236.3.1459_58.peg or 1105236.3.1460_58.peg.
- 4-Hydroxybenzyl Ketoprofen [cytosol] → 4-Hydroxybenzyl Ketoprofen [extracellular space]. beta-glucuronidase reaction product export 4-Hydroxybenzyl Ketoprofen, no gene assigned.
- 4-Hydroxy Levamisole Glucuronide [extracellular space] → 4-Hydroxy Levamisole Glucuronide [cytosol]. transport of D-Glucuronate 4-Hydroxy Levamisole Glucuronide, encoded by 1105236.3.1459_58.peg or 1105236.3.1460_58.peg.
- 4-Hydroxy Levamisole (M1) [cytosol] → 4-Hydroxy Levamisole (M1) [extracellular space]. beta-glucuronidase reaction product export 4-Hydroxy Levamisole (M1), no gene assigned.
- 4-Hydroxymethamphetamine Glucuronide [extracellular space] → 4-Hydroxymethamphetamine Glucuronide [cytosol]. transport of D-Glucuronate 4-Hydroxymethamphetamine Glucuronide, encoded by 1105236.3.1459_58.peg or 1105236.3.1460_58.peg.
- 4-Hydroxymethamphetamine [cytosol] → 4-Hydroxymethamphetamine [extracellular space]. beta-glucuronidase reaction product export 4-Hydroxymethamphetamine, no gene assigned.
- 4-Hydroxypropranolol Glucuronide [extracellular space] → 4-Hydroxypropranolol Glucuronide [cytosol]. transport of D-Glucuronate 4-Hydroxypropranolol Glucuronide, encoded by 1105236.3.1459_58.peg or 1105236.3.1460_58.peg.
- 4-Hydroxypropanolol [cytosol] → 4-Hydroxypropanolol [extracellular space]. beta-glucuronidase reaction product export 4-Hydroxypropanolol, no gene assigned.
- 4-Hydroxy Triazolam Glucuronide [extracellular space] → 4-Hydroxy Triazolam Glucuronide [cytosol]. transport of D-Glucuronate 4-Hydroxy Triazolam Glucuronide, encoded by 1105236.3.1459_58.peg or 1105236.3.1460_58.peg.
- 4-Hydroxytriazolam [cytosol] → 4-Hydroxytriazolam [extracellular space]. beta-glucuronidase reaction product export 4-Hydroxytriazolam, no gene assigned.
- 4-Hydroxyvoriconazole Glucuronide [extracellular space] → 4-Hydroxyvoriconazole Glucuronide [cytosol]. transport of D-Glucuronate 4-Hydroxyvoriconazole Glucuronide, encoded by 1105236.3.1459_58.peg or 1105236.3.1460_58.peg.
- 4-Hydroxyvoriconazole [cytosol] → 4-Hydroxyvoriconazole [extracellular space]. beta-glucuronidase reaction product export 4-Hydroxyvoriconazole, no gene assigned.
- 5-hydroxy-fluvastatin-glucuronide [extracellular space] → 5-hydroxy-fluvastatin-glucuronide [cytosol]. transport of D-Glucuronate 5-hydroxy-fluvastatin-glucuronide, encoded by 1105236.3.1459_58.peg or 1105236.3.1460_58.peg.
- 5-hydroxy-fluvastatin [cytosol] → 5-hydroxy-fluvastatin [extracellular space]. beta-glucuronidase reaction product export 5-hydroxy-fluvastatin, no gene assigned.
- 5-Hydroxy-Sulfapyridine-O-Glucuronide [extracellular space] → 5-Hydroxy-Sulfapyridine-O-Glucuronide [cytosol]. transport of D-Glucuronate 5-Hydroxy-Sulfapyridine-O-Glucuronide, encoded by 1105236.3.1459_58.peg or 1105236.3.1460_58.peg.
- 5-Hydroxy-Sulfapyridine [cytosol] → 5-Hydroxy-Sulfapyridine [extracellular space]. beta-glucuronidase reaction product export 5-Hydroxy-Sulfapyridine, no gene assigned.
- 6-beta-OH-gliclazide-glucuronide [extracellular space] → 6-beta-OH-gliclazide-glucuronide [cytosol]. transport of D-Glucuronate 6-beta-OH-gliclazide-glucuronide, encoded by 1105236.3.1459_58.peg or 1105236.3.1460_58.peg.
- 6-beta-OH-gliclazide [cytosol] → 6-beta-OH-gliclazide [extracellular space]. beta-glucuronidase reaction product export 6-beta-OH-gliclazide, no gene assigned.
- 6-hydroxy-fluvastatin-glucuronide [extracellular space] → 6-hydroxy-fluvastatin-glucuronide [cytosol]. transport of D-Glucuronate 6-hydroxy-fluvastatin-glucuronide, encoded by 1105236.3.1459_58.peg or 1105236.3.1460_58.peg.
- 6-hydroxy-fluvastatin [cytosol] → 6-hydroxy-fluvastatin [extracellular space]. beta-glucuronidase reaction product export 6-hydroxy-fluvastatin, no gene assigned.
- 7-beta-OH-gliclazide-glucuronide [extracellular space] → 7-beta-OH-gliclazide-glucuronide [cytosol]. Transport of D-Glucuronate (in),7-beta-OH-gliclazide-glucuronide, encoded by 1105236.3.1459_58.peg or 1105236.3.1460_58.peg.
- 7-beta-OH-gliclazide [cytosol] → 7-beta-OH-gliclazide [extracellular space]. beta-glucuronidase reaction product export,7-beta-OH-gliclazide, no gene assigned.
- 7-hydroxy-Efavirenz Glucuronide [extracellular space] → 7-hydroxy-Efavirenz Glucuronide [cytosol]. transport of D-Glucuronate 7-hydroxy-Efavirenz Glucuronide, encoded by 1105236.3.1459_58.peg or 1105236.3.1460_58.peg.
- 7-hydroxy-Efavirenz [cytosol] → 7-hydroxy-Efavirenz [extracellular space]. beta-glucuronidase reaction product export 7-hydroxy-Efavirenz, no gene assigned.
- 8,14-Dihydroxyefavirenz Glucuronide [extracellular space] → 8,14-Dihydroxyefavirenz Glucuronide [cytosol]. transport of D-Glucuronate 8 14-Dihydroxyefavirenz Glucuronide, encoded by 1105236.3.1459_58.peg or 1105236.3.1460_58.peg.
- 8,14-Dihydroxyefavirenz [cytosol] → 8,14-Dihydroxyefavirenz [extracellular space]. beta-glucuronidase reaction product export 8 14-Dihydroxyefavirenz, no gene assigned.
- 8-hydroxy-Efavirenz Glucuronide [extracellular space] → 8-hydroxy-Efavirenz Glucuronide [cytosol]. transport of D-Glucuronate 8-hydroxy-Efavirenz Glucuronide, encoded by 1105236.3.1459_58.peg or 1105236.3.1460_58.peg.
- 8-hydroxy-Efavirenz [cytosol] → 8-hydroxy-Efavirenz [extracellular space]. beta-glucuronidase reaction product export 8-hydroxy-Efavirenz, no gene assigned.
- Acetaldehyde [extracellular space] ⇌ Acetaldehyde [cytosol]. Acetaldehyde Reversible Transport, no gene assigned. MetaNetX MNXR95212.
- N-acetyl-D-glucosamine [extracellular space] + H+ [extracellular space] → N-acetyl-D-glucosamine [cytosol] + H+ [cytosol]. N-acetylglucosamine transport via proton symport irreversible, no gene assigned.
- N-acetyl-D-glucosamine [extracellular space] + Phosphoenolpyruvate [cytosol] → N-acetyl-D-glucosamine 6-phosphate(2-) [cytosol] + Pyruvate [cytosol]. N-Acetyl-D-glucosamine transport via PEP:Pyr PTS (EC 2.7.1.69), encoded by SAG0192_RS114505 and unknown genes. MetaNetX MNXR81468.
- Acetaminophen glucuronide [extracellular space] → Acetaminophen glucuronide [cytosol]. transport of D-Glucuronate Acetaminophen glucuronide, encoded by 1105236.3.1459_58.peg or 1105236.3.1460_58.peg.
- Acetaminophen Glucuronide [extracellular space] → Acetaminophen Glucuronide [cytosol]. transport of D-Glucuronate Acetaminophen Glucuronide, encoded by 1105236.3.1459_58.peg or 1105236.3.1460_58.peg.
- acetaminophen/ paracetamol [cytosol] → acetaminophen/ paracetamol [extracellular space]. beta-glucuronidase reaction product export Acetaminophen, no gene assigned.
- N-acetylneuraminate [extracellular space] + ATP [cytosol] + H2O [cytosol] → N-acetylneuraminate [cytosol] + ADP [cytosol] + H+ [cytosol] + phosphate [cytosol]. N-acetylneuraminic acid uptake via ABC transporter, no gene assigned.
- (R)-Acetoin [extracellular space] ⇌ (R)-Acetoin [cytosol]. R acetoin diffusion, no gene assigned.
- Acetyl 4-Aminobenzoylglycine Glucuronide [extracellular space] → Acetyl 4-Aminobenzoylglycine Glucuronide [cytosol]. transport of D-Glucuronate Acetyl 4-Aminobenzoylglycine Glucuronide, encoded by 1105236.3.1459_58.peg or 1105236.3.1460_58.peg.
- Acetyl 4-Aminobenzoylglycine [cytosol] → Acetyl 4-Aminobenzoylglycine [extracellular space]. beta-glucuronidase reaction product export Acetyl 4-Aminobenzoylglycine, no gene assigned.
- Acetate [extracellular space] ⇌ Acetate [cytosol]. acetate transporter, no gene assigned.
- Adenosylcobalamin [extracellular space] + ATP [cytosol] + H2O [cytosol] → Adenosylcobalamin [cytosol] + ADP [cytosol] + H+ [cytosol] + phosphate [cytosol]. Adenosylcobalamin transport via ABC system, encoded by 1105236.3.1399_58.peg. MetaNetX MNXR79875.
- L-alanyl-L-aspartate [extracellular space] + ATP [cytosol] + H2O [cytosol] → ADP [cytosol] + L-alanyl-L-aspartate [cytosol] + H+ [cytosol] + phosphate [cytosol]. L-alanyl-L-aspartate transport via ABC system, encoded by SAG0192_RS118195 or (SAG0192_RS111180 or SAG0192_RS118185) or (SAG0192_RS111175 or SAG0192_RS118190) or SAG0192_RS118175. MetaNetX MNXR66728.
- L-alanyl-L-glutamine [extracellular space] + ATP [cytosol] + H2O [cytosol] → ADP [cytosol] + L-alanyl-L-glutamine [cytosol] + H+ [cytosol] + phosphate [cytosol]. L-alanyl-L-glutamine transport via ABC system, encoded by SAG0192_RS118195 or (SAG0192_RS111180 or SAG0192_RS118185) or (SAG0192_RS118190 or SAG0192_RS111175) or SAG0192_RS118175. MetaNetX MNXR66733.
- L-alanyl-L-glutamate [extracellular space] + ATP [cytosol] + H2O [cytosol] → ADP [cytosol] + L-alanyl-L-glutamate [cytosol] + H+ [cytosol] + phosphate [cytosol]. L-alanyl-L-glutamate transport via ABC system, encoded by SAG0192_RS118195 or (SAG0192_RS118185 or SAG0192_RS111180) or (SAG0192_RS118190 or SAG0192_RS111175) or SAG0192_RS118175. MetaNetX MNXR27782.
- L-alanylglycine [extracellular space] + ATP [cytosol] + H2O [cytosol] → ADP [cytosol] + L-alanylglycine [cytosol] + H+ [cytosol] + phosphate [cytosol]. L-alanylglycine transport via ABC system, encoded by SAG0192_RS118195 or (SAG0192_RS111180 or SAG0192_RS118185) or (SAG0192_RS111175 or SAG0192_RS118190) or SAG0192_RS118175. MetaNetX MNXR66734.
- L-alanyl-L-histidine [extracellular space] + ATP [cytosol] + H2O [cytosol] → ADP [cytosol] + L-alanyl-L-histidine [cytosol] + H+ [cytosol] + phosphate [cytosol]. L-alanyl-L-histidine transport via ABC system, encoded by SAG0192_RS118195 or (SAG0192_RS118185 or SAG0192_RS111180) or (SAG0192_RS118190 or SAG0192_RS111175) or SAG0192_RS118175. MetaNetX MNXR66735.
- L-alanyl-L-leucine [extracellular space] + ATP [cytosol] + H2O [cytosol] → ADP [cytosol] + L-alanyl-L-leucine [cytosol] + H+ [cytosol] + phosphate [cytosol]. L-alanyl-L-leucine transport via ABC system, encoded by SAG0192_RS118195 or (SAG0192_RS111180 or SAG0192_RS118185) or (SAG0192_RS118190 or SAG0192_RS111175) or SAG0192_RS118175. MetaNetX MNXR66736.
- L-alanyl-L-threonine [extracellular space] + ATP [cytosol] + H2O [cytosol] → ADP [cytosol] + L-alanyl-L-threonine [cytosol] + H+ [cytosol] + phosphate [cytosol]. L-alanyl-L-threonine transport via ABC system, encoded by SAG0192_RS118195 or (SAG0192_RS111180 or SAG0192_RS118185) or (SAG0192_RS111175 or SAG0192_RS118190) or SAG0192_RS118175. MetaNetX MNXR79909.
- L-alanine [extracellular space] + H+ [extracellular space] ⇌ L-alanine [cytosol] + H+ [cytosol]. L-Alanine Reversible Transport via Proton Symport, no gene assigned. MetaNetX MNXR95704.
- 4-Hydroxyalprazolam Glucuronide [extracellular space] → 4-Hydroxyalprazolam Glucuronide [cytosol]. transport of D-Glucuronate 4-Hydroxyalprazolam Glucuronide, encoded by 1105236.3.1459_58.peg or 1105236.3.1460_58.peg.
- 4-Hydroxyalprazolam [cytosol] → 4-Hydroxyalprazolam [extracellular space]. beta-glucuronidase reaction product export 4-Hydroxyalprazolam, no gene assigned.
- Alpha-Hydroxyalprazolam Glucuronide [extracellular space] → Alpha-Hydroxyalprazolam Glucuronide [cytosol]. transport of D-Glucuronate Alpha-Hydroxyalprazolam Glucuronide, encoded by 1105236.3.1459_58.peg or 1105236.3.1460_58.peg.
- Alpha-Hydroxyalprazolam [cytosol] → Alpha-Hydroxyalprazolam [extracellular space]. beta-glucuronidase reaction product export Alpha-Hydroxyalprazolam, no gene assigned.
- Desmethylalfentanil Glucuronide (AM14 Glucuronide) [extracellular space] → Desmethylalfentanil Glucuronide (AM14 Glucuronide) [cytosol]. transport of D-Glucuronate Desmethylalfentanil Glucuronide (AM14 Glucuronide), encoded by 1105236.3.1459_58.peg or 1105236.3.1460_58.peg.
- Desmethylalfentanil (AM14) [cytosol] → Desmethylalfentanil (AM14) [extracellular space]. beta-glucuronidase reaction product export Desmethylalfentanil (AM14), no gene assigned.
- AM1c (cyclosporine) [cytosol] → AM1c (cyclosporine) [extracellular space]. beta-glucuronidase reaction product export AM1c (cyclosporine), no gene assigned.
- AM1c-glucuronide (cyclosporine) [extracellular space] → AM1c-glucuronide (cyclosporine) [cytosol]. transport of D-Glucuronate AM1c-glucuronide (cyclosporine), encoded by 1105236.3.1459_58.peg or 1105236.3.1460_58.peg.
- N-(4-Hydroxyphenyl)Propanamide Glucuronide (AM5 Glucuronide) [extracellular space] → N-(4-Hydroxyphenyl)Propanamide Glucuronide (AM5 Glucuronide) [cytosol]. transport of D-Glucuronate N-(4-Hydroxyphenyl)Propanamide Glucuronide (AM5 Glucuronide), encoded by 1105236.3.1459_58.peg or 1105236.3.1460_58.peg.
- N-(4-Hydroxyphenyl)Propanamide (AM5) [cytosol] → N-(4-Hydroxyphenyl)Propanamide (AM5) [extracellular space]. beta-glucuronidase reaction product export N-(4-Hydroxyphenyl)Propanamide (AM5), no gene assigned.
- Desmethylnoralfentanil Glucuronide (AM6 Glucuronide) [extracellular space] → Desmethylnoralfentanil Glucuronide (AM6 Glucuronide) [cytosol]. transport of D-Glucuronate Desmethylnoralfentanil Glucuronide (AM6 Glucuronide), encoded by 1105236.3.1459_58.peg or 1105236.3.1460_58.peg.
- Desmethylnoralfentanil (AM6) [cytosol] → Desmethylnoralfentanil (AM6) [extracellular space]. beta-glucuronidase reaction product export Desmethylnoralfentanil (AM6), no gene assigned.
- Carboxylamiodarone Glucuronide (M19) [extracellular space] → Carboxylamiodarone Glucuronide (M19) [cytosol]. transport of D-Glucuronate Carboxylamiodarone Glucuronide (M19), encoded by 1105236.3.1459_58.peg or 1105236.3.1460_58.peg.
- Carboxylamiodarone (M12) [cytosol] → Carboxylamiodarone (M12) [extracellular space]. beta-glucuronidase reaction product export Carboxylamiodarone (M12), no gene assigned.
- Amiodarone Glucuronide (M16) [extracellular space] → Amiodarone Glucuronide (M16) [cytosol]. transport of D-Glucuronate Amiodarone Glucuronide (M16), encoded by 1105236.3.1459_58.peg or 1105236.3.1460_58.peg.
- Amiodarone [cytosol] → Amiodarone [extracellular space]. beta-glucuronidase reaction product export Amiodarone, no gene assigned.
- Amantadine M6 Glucuronide [extracellular space] → Amantadine M6 Glucuronide [cytosol]. transport of D-Glucuronate Amantadine M6 Glucuronide, encoded by 1105236.3.1459_58.peg or 1105236.3.1460_58.peg.
- Oxidation Product Of M3 M6 [cytosol] → Oxidation Product Of M3 M6 [extracellular space]. beta-glucuronidase reaction product export Oxidation Product Of M3 M6, no gene assigned.
- 4-Aminobenzoylglycine Glucuronide [extracellular space] → 4-Aminobenzoylglycine Glucuronide [cytosol]. transport of D-Glucuronate 4-Aminobenzoylglycine Glucuronide, encoded by 1105236.3.1459_58.peg or 1105236.3.1460_58.peg.
- 4-Aminobenzoylglycine [cytosol] → 4-Aminobenzoylglycine [extracellular space]. beta-glucuronidase reaction product export 4-Aminobenzoylglycine, no gene assigned.
- Arbutin [extracellular space] + Phosphoenolpyruvate [cytosol] → Arbutin 6-phosphate [cytosol] + Pyruvate [cytosol]. arbutin transport via PEP:Pyr PTS, encoded by SAG0192_RS114505 and (SAG0192_RS118345 or SAG0192_RS114360) and (SAG0192_RS118345 or SAG0192_RS114360) and unknown gene and (SAG0192_RS114360 or SAG0192_RS118345). MetaNetX MNXR27756.
- L-arabinose [extracellular space] + ATP [cytosol] + H2O [cytosol] → ADP [cytosol] + L-arabinose [cytosol] + H+ [cytosol] + phosphate [cytosol]. L-arabinose transport via ABC system (EC 3.6.3.17), encoded by SAG0192_RS117470. MetaNetX MNXR774.
- L-arginine [extracellular space] + ATP [cytosol] + H2O [cytosol] → ADP [cytosol] + L-arginine [cytosol] + H+ [cytosol] + phosphate [cytosol]. L-arginine transport via ABC system (EC 3.6.3.21), encoded by 1105236.3.537_30.peg. MetaNetX MNXR785.
- L-arginine [extracellular space] + Ornithine [cytosol] ⇌ L-arginine [cytosol] + Ornithine [extracellular space]. Y+Lat2 Utilized Transport, encoded by 1105236.3.238.peg or 1105236.3.280.peg. MetaNetX MNXR30738.
- L-arginine [extracellular space] + H+ [extracellular space] → L-arginine [cytosol] + H+ [cytosol]. L arginine transport in via proton symport, no gene assigned. MetaNetX MNXR786.
- Arsenobetaine [extracellular space] + ATP [cytosol] + H2O [cytosol] → ADP [cytosol] + Arsenobetaine [cytosol] + H+ [cytosol] + phosphate [cytosol]. arsenobetaine transport in via ABC system, encoded by SAG0192_RS112475 and SAG0192_RS112480 and SAG0192_RS112475. MetaNetX MNXR79898.
- Arsenobetaine [extracellular space] + H+ [extracellular space] ⇌ Arsenobetaine [cytosol] + H+ [cytosol]. arsenobetaine transport in via proton symport, encoded by SAG0192_RS115910 or SAG0192_RS115905. MetaNetX MNXR79899.
- L-asparagine [extracellular space] + H+ [extracellular space] ⇌ L-asparagine [cytosol] + H+ [cytosol]. L-asparagine reversible transport via proton symport, no gene assigned. MetaNetX MNXR849.
- L-aspartate [extracellular space] + H+ [extracellular space] ⇌ L-aspartate [cytosol] + H+ [cytosol]. L-aspartate reversible transport via proton symport, no gene assigned. MetaNetX MNXR873.
- atorvastatin-acid [cytosol] → atorvastatin-acid [extracellular space]. beta-glucuronidase reaction product export atorvastatin-acid, no gene assigned.
- atorvastatin-acyl-glucuronide / G2 [extracellular space] → atorvastatin-acyl-glucuronide / G2 [cytosol]. transport of D-Glucuronate atorvastatin-acyl-glucuronide / G2, encoded by 1105236.3.1459_58.peg or 1105236.3.1460_58.peg.
- atorvastatin-ether-glucuronide -G1 [extracellular space] → atorvastatin-ether-glucuronide -G1 [cytosol]. transport of D-Glucuronate atorvastatin-ether-glucuronide -G1, encoded by 1105236.3.1459_58.peg or 1105236.3.1460_58.peg.
- atorvastatin-lactone-ether-glucuronide / G3 [extracellular space] → atorvastatin-lactone-ether-glucuronide / G3 [cytosol]. transport of D-Glucuronate atorvastatin-lactone-ether-glucuronide / G3, encoded by 1105236.3.1459_58.peg or 1105236.3.1460_58.peg.
- atorvastatin-lactone [cytosol] → atorvastatin-lactone [extracellular space]. beta-glucuronidase reaction product export atorvastatin-lactone, no gene assigned.
- Bis-(P-Hydroxy-Phenyl)-Pyridyl-2-Methane Glucuronide [extracellular space] → Bis-(P-Hydroxy-Phenyl)-Pyridyl-2-Methane Glucuronide [cytosol]. transport of D-Glucuronate Bis-(P-Hydroxy-Phenyl)-Pyridyl-2-Methane Glucuronide, encoded by 1105236.3.1459_58.peg or 1105236.3.1460_58.peg.
- (Bis-(P-Hydroxyphenyl)-Pyridyl-2-Methane [cytosol] → (Bis-(P-Hydroxyphenyl)-Pyridyl-2-Methane [extracellular space]. beta-glucuronidase reaction product export (Bis-(P-Hydroxyphenyl)-Pyridyl-2-Methane, no gene assigned.
- BILR 355 [cytosol] → BILR 355 [extracellular space]. beta-glucuronidase reaction product export BILR 355, no gene assigned.
- BILR M10 [extracellular space] → BILR M10 [cytosol]. transport of D-Glucuronate BILR M10, encoded by 1105236.3.1459_58.peg or 1105236.3.1460_58.peg.
- BILR M12 [extracellular space] → BILR M12 [cytosol]. transport of D-Glucuronate BILR M12, encoded by 1105236.3.1459_58.peg or 1105236.3.1460_58.peg.
- BILR M14 [cytosol] → BILR M14 [extracellular space]. beta-glucuronidase reaction product export BILR M14, no gene assigned.
- BILR M15 [extracellular space] → BILR M15 [cytosol]. transport of D-Glucuronate BILR M15, encoded by 1105236.3.1459_58.peg or 1105236.3.1460_58.peg.
- BILR M16 [extracellular space] → BILR M16 [cytosol]. transport of D-Glucuronate BILR M16, encoded by 1105236.3.1459_58.peg or 1105236.3.1460_58.peg.
- BILR M7 [cytosol] → BILR M7 [extracellular space]. beta-glucuronidase reaction product export BILR M7, no gene assigned.
- Bosentan Glucuronide [extracellular space] → Bosentan Glucuronide [cytosol]. transport of D-Glucuronate Bosentan Glucuronide, encoded by 1105236.3.1459_58.peg or 1105236.3.1460_58.peg.
- Bosentan [cytosol] → Bosentan [extracellular space]. beta-glucuronidase reaction product export Bosentan, no gene assigned.
- ATP [cytosol] + Biotin [extracellular space] + H2O [cytosol] → ADP [cytosol] + Biotin [cytosol] + H+ [cytosol] + phosphate [cytosol]. Biotin transport via ABC system, encoded by 1105236.3.1598_16.peg or 1105236.3.821_16.peg. MetaNetX MNXR27598.
- Benzoic Acid Glucuronide [extracellular space] → Benzoic Acid Glucuronide [cytosol]. transport of D-Glucuronate Benzoic acid glucuronide, encoded by 1105236.3.1459_58.peg or 1105236.3.1460_58.peg.
- benzoate [cytosol] → benzoate [extracellular space]. beta-glucuronidase reaction product export Benzoate, no gene assigned.
- S-carboxy ibuprofen glucuronide [extracellular space] → S-carboxy ibuprofen glucuronide [cytosol]. Transport of D-Glucuronate (in),S-carboxy ibuprofen glucuronide, encoded by 1105236.3.1459_58.peg or 1105236.3.1460_58.peg.
- S-carboxy ibuprofen [cytosol] → S-carboxy ibuprofen [extracellular space]. beta-glucuronidase reaction product export,S-carboxy ibuprofen, no gene assigned.
- calcium(2+) [extracellular space] + H+ [cytosol] → calcium(2+) [cytosol] + H+ [extracellular space]. Calcium transport via proton antiport, irreversible, no gene assigned. MetaNetX MNXR1036.
- Carbamazepine Glucuronide [extracellular space] → Carbamazepine Glucuronide [cytosol]. transport of D-Glucuronate Carbamazepine Glucuronide, encoded by 1105236.3.1459_58.peg or 1105236.3.1460_58.peg.
- Carbamazepine [cytosol] → Carbamazepine [extracellular space]. beta-glucuronidase reaction product export Carbamazepine, no gene assigned.
- CD6168 Glucuronide [extracellular space] → CD6168 Glucuronide [cytosol]. transport of D-Glucuronate CD6168 Glucuronide, encoded by 1105236.3.1459_58.peg or 1105236.3.1460_58.peg.
- CD6168 [cytosol] → CD6168 [extracellular space]. beta-glucuronidase reaction product export CD6168, no gene assigned.
- cellobiose [extracellular space] + Phosphoenolpyruvate [cytosol] → 6-Phospho-beta-D-glucosyl-(1,4)-D-glucose [cytosol] + Pyruvate [cytosol]. cellobiose transport via PEPPyr PTS, encoded by (SAG0192_RS118560 and SAG0192_RS118570) or SAG0192_RS118565. MetaNetX MNXR66727.
- ATP [cytosol] + L-cysteinylglycine [extracellular space] + H2O [cytosol] → ADP [cytosol] + L-cysteinylglycine [cytosol] + H+ [cytosol] + phosphate [cytosol]. L-cysteinylglycine transport via ABC system, encoded by SAG0192_RS118195 or (SAG0192_RS111180 or SAG0192_RS118185) or (SAG0192_RS111175 or SAG0192_RS118190) or SAG0192_RS118175. MetaNetX MNXR1130.
- Chloramphenicol 3-Glucuronide [extracellular space] → Chloramphenicol 3-Glucuronide [cytosol]. transport of D-Glucuronate Chloramphenicol 3-Glucuronide, encoded by 1105236.3.1459_58.peg or 1105236.3.1460_58.peg.
- ATP [cytosol] + Choline [extracellular space] + H2O [cytosol] → ADP [cytosol] + Choline [cytosol] + H+ [cytosol] + phosphate [cytosol]. choline transport via ABC system, encoded by SAG0192_RS119000 and SAG0192_RS119005 and SAG0192_RS119010 and SAG0192_RS118995. MetaNetX MNXR1145.
- ATP [cytosol] + Choline sulfate [extracellular space] + H2O [cytosol] → ADP [cytosol] + Choline sulfate [cytosol] + H+ [cytosol] + phosphate [cytosol]. Choline ABC transport, encoded by SAG0192_RS119005 and SAG0192_RS119000 and SAG0192_RS119010 and SAG0192_RS118995. MetaNetX MNXR1157.
- Carboxycelecoxib Glucuronide [extracellular space] → Carboxycelecoxib Glucuronide [cytosol]. transport of D-Glucuronate Carboxycelecoxib Glucuronide, encoded by 1105236.3.1459_58.peg or 1105236.3.1460_58.peg.
- Carboxycelecoxib [cytosol] → Carboxycelecoxib [extracellular space]. beta-glucuronidase reaction product export Carboxycelecoxib, no gene assigned.
- Celecoxib Glucuronide [extracellular space] → Celecoxib Glucuronide [cytosol]. transport of D-Glucuronate Celecoxib Glucuronide, encoded by 1105236.3.1459_58.peg or 1105236.3.1460_58.peg.
- Celecoxib [cytosol] → Celecoxib [extracellular space]. beta-glucuronidase reaction product export Celecoxib, no gene assigned.
- Clopidogrel Carboxylic Acid [cytosol] → Clopidogrel Carboxylic Acid [extracellular space]. beta-glucuronidase reaction product export Clopidogrel Carboxylic Acid, no gene assigned.
- Clopidogrel Acyl-Beta-D-Glucuronide [extracellular space] → Clopidogrel Acyl-Beta-D-Glucuronide [cytosol]. transport of D-Glucuronate Clopidogrel Acyl-Beta-D-Glucuronide, encoded by 1105236.3.1459_58.peg or 1105236.3.1460_58.peg.
- CO2 [extracellular space] ⇌ CO2 [cytosol]. CO2 Transporter via Diffusion, no gene assigned. MetaNetX MNXR96810.
- Co2+ [cytosol] ⇌ Co2+ [extracellular space]. cobalt transport in/out via permease (no H+), encoded by SAG0192_RS112065 or SAG0192_RS114755 or SAG0192_RS112965. MetaNetX MNXR82021.
- ATP [cytosol] + L-Carnitine [extracellular space] + H2O [cytosol] → ADP [cytosol] + L-Carnitine [cytosol] + H+ [cytosol] + phosphate [cytosol]. L-carnitine transport via ABC system, encoded by SAG0192_RS119005 and SAG0192_RS119000 and SAG0192_RS119010 and SAG0192_RS118995. MetaNetX MNXR93923.
- cerivastatin-M1 [cytosol] → cerivastatin-M1 [extracellular space]. beta-glucuronidase reaction product export cerivastatin-M1, no gene assigned.
- cerivastatin-M23 [cytosol] → cerivastatin-M23 [extracellular space]. beta-glucuronidase reaction product export cerivastatin-M23, no gene assigned.
- ATP [cytosol] + crotonobetaine [extracellular space] + H2O [cytosol] → ADP [cytosol] + crotonobetaine [cytosol] + H+ [cytosol] + phosphate [cytosol]. Crotono-betaine ABC transport, encoded by SAG0192_RS112475 and SAG0192_RS112480 and SAG0192_RS112475. MetaNetX MNXR1315.
- cerivastatin-M1-glucuronide [extracellular space] → cerivastatin-M1-glucuronide [cytosol]. transport of D-Glucuronate cerivastatin-M1-glucuronide, encoded by 1105236.3.1459_58.peg or 1105236.3.1460_58.peg.
- cerivastatin-M23-glucuronide [extracellular space] → cerivastatin-M23-glucuronide [cytosol]. transport of D-Glucuronate cerivastatin-M23-glucuronide, encoded by 1105236.3.1459_58.peg or 1105236.3.1460_58.peg.
- ATP [cytosol] + L-cysteine [extracellular space] + H2O [cytosol] → ADP [cytosol] + L-cysteine [cytosol] + H+ [cytosol] + phosphate [cytosol]. L-cysteine transport via ABC system (EC 3.6.3.21), encoded by 1105236.3.1878_19.peg or 1105236.3.483_20.peg or 1105236.3.484_19.peg. MetaNetX MNXR1366.
- Deaminated Amiodarone Glucuronide (M14) [extracellular space] → Deaminated Amiodarone Glucuronide (M14) [cytosol]. transport of D-Glucuronate Deaminated Amiodarone Glucuronide (M14), encoded by 1105236.3.1459_58.peg or 1105236.3.1460_58.peg.
- Deaminated Amiodarone (M5) [cytosol] → Deaminated Amiodarone (M5) [extracellular space]. beta-glucuronidase reaction product export Deaminated Amiodarone (M5), no gene assigned.
- Diacetyl [cytosol] + H+ [extracellular space] → Diacetyl [extracellular space] + H+ [cytosol]. diacetyl transport out via proton antiport, no gene assigned.
- meso-2,6-Diaminoheptanedioate [extracellular space] + ATP [cytosol] + H2O [cytosol] → meso-2,6-Diaminoheptanedioate [cytosol] + ADP [cytosol] + H+ [cytosol] + phosphate [cytosol]. M-diaminopimelic acid ABC transport, no gene assigned. MetaNetX MNXR1433.
- Diclofenac Acyl Glucuronide [extracellular space] → Diclofenac Acyl Glucuronide [cytosol]. transport of D-Glucuronate Diclofenac Acyl Glucuronide, encoded by 1105236.3.1459_58.peg or 1105236.3.1460_58.peg.